Entner-Doudoroff pathway II (non-phosphorylative) in an organism or community that the file does not name
Subsystem of output_pathwaytools_UTI89 (PaulineGHG/aucomana), a genome-scale metabolic model of an organism or community that the file does not name. It holds 5 reactions and 7 genes.

1. glycerate kinase 1 (GKI-RXN)
   D-glycerate + ATP -> H+ + 2-phospho-D-glycerate + ADP  (cytosol)
   Genes: (UTI89_C0542) or (UTI89_C3555) or (UTI89_C5029)

2. enolase (2PGADEHYDRAT-RXN)
   2-phospho-D-glycerate <-> H2O + phosphoenolpyruvate  (cytosol)
   Genes: UTI89_C3148

3. pyruvate kinase II (PEPDEPHOS-RXN)
   H+ + phosphoenolpyruvate + ADP -> pyruvate + ATP  (cytosol)
   Genes: (UTI89_C2058) or (UTI89_C1868)

4. putative electron transport protein YccM (PYRUFLAVREDUCT-RXN)
   2 an oxidized ferredoxin [iron-sulfur] cluster + pyruvate + CoA <-> acetyl-CoA + CO2 + 2 a reduced ferredoxin [iron-sulfur] cluster + H+  (cytosol)
   Genes: UTI89_C1055

5. D-Glucono-1,5-lactone lactonohydrolase (GLUCONOLACT-RXN)
   D-glucono-1,5-lactone + H2O -> H+ + D-gluconate  (cytosol)

Genes: UTI89_C3148, UTI89_C0542, UTI89_C3555, UTI89_C5029, UTI89_C2058, UTI89_C1868, UTI89_C1055